One subsystem of Shewanella_baltica_S30_bc25_testmultiplegenomes (TheMEMOLab/SalmonMicrobialGenomeAtlas_SMGA), a genome-scale metabolic model of Shewanella baltica: 85 reactions and 53 genes.

reaction | equation | compartment | EC | gene rule | PMID
2,3-Cyclic UMP 3-nucleotidohydrolase | 2,3-cyclic UMP(1-) + H2O → 3-UMP(2-) + H+ | cytosol | - | Shewanella_baltica_S30_bc25__testmultiplegenomes.RAST.CDS.1723 | -
2,3-Cyclic CMP 3-nucleotidohydrolase | 2,3-Cyclic CMP + H2O → 3-cmp + H+ | cytosol | - | Shewanella_baltica_S30_bc25__testmultiplegenomes.RAST.CDS.1723 | -
2,3-Cyclic AMP 3-nucleotidohydrolase | 2,3-Cyclic AMP + H2O → 3-AMP(2-) + H+ | cytosol | - | Shewanella_baltica_S30_bc25__testmultiplegenomes.RAST.CDS.1723 | -
2,3-Cyclic GMP 3-nucleotidohydrolase | 2,3-Cyclic GMP + H2O → 3-GMP + H+ | cytosol | - | Shewanella_baltica_S30_bc25__testmultiplegenomes.RAST.CDS.1723 | -
Adenylate Kinase | AMP + ATP ⇌ 2 ADP | cytosol | 2.7.4.3 | Shewanella_baltica_S30_bc25__testmultiplegenomes.RAST.CDS.1825 | -
adenylate kinase (Inorganic triphosphate) | AMP + triphosphate(5-) ⇌ ADP + Diphosphate | cytosol | 2.7.4.3 | Shewanella_baltica_S30_bc25__testmultiplegenomes.RAST.CDS.1825 | -
Adenylate Cyclase | ATP → 3,5-cyclic AMP(1-) + Diphosphate | cytosol | 4.6.1.1 | Shewanella_baltica_S30_bc25__testmultiplegenomes.RAST.CDS.389 or Shewanella_baltica_S30_bc25__testmultiplegenomes.RAST.CDS.3324 or Shewanella_baltica_S30_bc25__testmultiplegenomes.RAST.CDS.3709 | -
3, 5-Cyclic-Nucleotide Phosphodiesterase | 3,5-cyclic AMP(1-) + H2O → AMP + H+ | cytosol | 3.1.4.17, 3.1.4.53 | Shewanella_baltica_S30_bc25__testmultiplegenomes.RAST.CDS.3814 | -
ADPribose Diphosphatase | ADPribose + H2O → AMP + 2 H+ + alpha-D-Ribose 5-phosphate | cytosol | 3.6.1.13 | Shewanella_baltica_S30_bc25__testmultiplegenomes.RAST.CDS.3816 | -
Ap4A hydrolase | P(1),P(4)-bis(5-adenosyl) tetraphosphate(4-) + H2O → 2 ADP + 2 H+ | cytosol | 3.6.1.41 | Shewanella_baltica_S30_bc25__testmultiplegenomes.RAST.CDS.3519 | -
3, 5-Bisphosphate Nucleotidase | H2O + adenosine 3,5-bismonophosphate(4-) → AMP + phosphate | cytosol | 3.1.3.7, 3.1.3.97 | Shewanella_baltica_S30_bc25__testmultiplegenomes.RAST.CDS.3048 or Shewanella_baltica_S30_bc25__testmultiplegenomes.RAST.CDS.181 | -
CMP nucleosidase | CMP + H2O → cytosine + alpha-D-Ribose 5-phosphate | cytosol | 3.2.2.10 | Shewanella_baltica_S30_bc25__testmultiplegenomes.RAST.CDS.1335 | -
Cytidine hydrolase | Cytidine + H2O → cytosine + D-ribose | cytosol | 3.2.2.3, 3.2.2.8 | Shewanella_baltica_S30_bc25__testmultiplegenomes.RAST.CDS.739 | -
ATPcytidine 5-Phosphotransferase | ATP + Cytidine → ADP + CMP + H+ | cytosol | 2.7.1.213, 2.7.1.48 | Shewanella_baltica_S30_bc25__testmultiplegenomes.RAST.CDS.2512 | -
cytidine kinase (GTP) | Cytidine + GTP → CMP + GDP + H+ | cytosol | 2.7.1.213, 2.7.1.48 | Shewanella_baltica_S30_bc25__testmultiplegenomes.RAST.CDS.2512 | -
Cytidylate Kinase (CMP) | ATP + CMP ⇌ ADP + CDP | cytosol | 2.7.4.14, 2.7.4.25 | Shewanella_baltica_S30_bc25__testmultiplegenomes.RAST.CDS.2315 | -
CDP diphosphohydrolase, irreversible | CDP + H2O → CMP + H+ + phosphate | cytosol | - | Shewanella_baltica_S30_bc25__testmultiplegenomes.RAST.CDS.43 | -
Nucleoside-Diphosphate Kinase (ATP:CDP) | ATP + CDP ⇌ ADP + CTP | cytosol | 2.7.4.6 | Shewanella_baltica_S30_bc25__testmultiplegenomes.RAST.CDS.2424 | -
dCTP deaminase | CTP + H2O + H+ → Ammonium + UTP | cytosol | 3.5.4.13 | Shewanella_baltica_S30_bc25__testmultiplegenomes.RAST.CDS.2511 | -
CTP Synthase (NH3) | ATP + Ammonium + UTP → ADP + CTP + 2 H+ + phosphate | cytosol | 6.3.4.2 | Shewanella_baltica_S30_bc25__testmultiplegenomes.RAST.CDS.1187 | -
Nucleoside triphosphate pyrophosphorylase (ctp) | CTP + H2O → CMP + H+ + Diphosphate | cytosol | 3.6.1.65, 3.6.1.8, 3.6.1.9 | Shewanella_baltica_S30_bc25__testmultiplegenomes.RAST.CDS.1186 | -
ribonucleoside-triphosphate reductase (CTP) | CTP + Reduced thioredoxin → dCTP + H2O + Oxidized thioredoxin | cytosol | 1.17.4.2 | Shewanella_baltica_S30_bc25__testmultiplegenomes.RAST.CDS.2847 | -
dCTP deaminase | dCTP + H2O + H+ → dUTP + Ammonium | cytosol | 3.5.4.13 | Shewanella_baltica_S30_bc25__testmultiplegenomes.RAST.CDS.2511 | -
Nucleoside-Diphosphate Kinase (ATP:dUDP) | ATP + dUDP ⇌ ADP + dUTP | cytosol | 2.7.4.6 | Shewanella_baltica_S30_bc25__testmultiplegenomes.RAST.CDS.2424 | -
Nucleoside-Diphosphate Kinase (ATP:dCDP) | ATP + dCDP ⇌ ADP + dCTP | cytosol | 2.7.4.6 | Shewanella_baltica_S30_bc25__testmultiplegenomes.RAST.CDS.2424 | -
UTPcytidine 5-phosphotransferase | Cytidine + UTP → CMP + H+ + UDP | cytosol | - | Shewanella_baltica_S30_bc25__testmultiplegenomes.RAST.CDS.2512 | -
Nucleoside-Diphosphate Kinase (ATP:UDP) | ATP + UDP ⇌ ADP + UTP | cytosol | 2.7.4.6 | Shewanella_baltica_S30_bc25__testmultiplegenomes.RAST.CDS.2424 | -
Nucleoside triphosphate pyrophosphorylase (utp) | H2O + UTP → H+ + Diphosphate + UMP | cytosol | 3.6.1.8, 3.6.1.9 | Shewanella_baltica_S30_bc25__testmultiplegenomes.RAST.CDS.1186 | -
UMP Kinase | ATP + UMP ⇌ ADP + UDP | cytosol | 2.7.4.14, 2.7.4.22, 2.7.4.4 | Shewanella_baltica_S30_bc25__testmultiplegenomes.RAST.CDS.3070 | -
ribonucleoside-triphosphate reductase (UTP) | Reduced thioredoxin + UTP → dUTP + H2O + Oxidized thioredoxin | cytosol | 1.17.4.2 | Shewanella_baltica_S30_bc25__testmultiplegenomes.RAST.CDS.2847 | -
Ribonucleoside-Diphosphate Reductase (CDP) | CDP + Reduced thioredoxin → dCDP + H2O + Oxidized thioredoxin | cytosol | 1.17.4.1 | Shewanella_baltica_S30_bc25__testmultiplegenomes.RAST.CDS.2328 or Shewanella_baltica_S30_bc25__testmultiplegenomes.RAST.CDS.2327 | -
Cytidylate Kinase (dCMP) | ATP + dCMP ⇌ ADP + dCDP | cytosol | 2.7.4.13, 2.7.4.14, 2.7.4.25 | Shewanella_baltica_S30_bc25__testmultiplegenomes.RAST.CDS.2315 | -
ribonucleoside-diphosphate reductase (CDP) (glutaredoxin) | CDP + glutaredoxin (reduced) → dCDP + glutaredoxin (oxidized) + H2O | cytosol | - | Shewanella_baltica_S30_bc25__testmultiplegenomes.RAST.CDS.2748 | -
Deoxyuridine Kinase (ATP:Deoxyuridine) | ATP + Deoxyuridine → ADP + dUMP + H+ | cytosol | 2.7.1.145, 2.7.1.21 | Shewanella_baltica_S30_bc25__testmultiplegenomes.RAST.CDS.1496 | -
Thymidylate Synthase | dUMP + 5,10-Methylenetetrahydrofolate → 7,8-Dihydrofolate + dTMP | cytosol | 2.1.1.45 | Shewanella_baltica_S30_bc25__testmultiplegenomes.RAST.CDS.3318 | -
DTMP Kinase | ATP + dTMP → ADP + dTDP | cytosol | 2.7.4.12, 2.7.4.13, 2.7.4.9 | Shewanella_baltica_S30_bc25__testmultiplegenomes.RAST.CDS.2508 | -
Nucleoside-Diphosphate Kinase (ATP:dTDP) | ATP + dTDP ⇌ ADP + dTTP | cytosol | 2.7.4.6 | Shewanella_baltica_S30_bc25__testmultiplegenomes.RAST.CDS.2424 | -
Nucleoside triphosphate pyrophosphorylase (dttp) | dTTP + H2O → dTMP + H+ + Diphosphate | cytosol | 3.6.1.19, 3.6.1.9 | Shewanella_baltica_S30_bc25__testmultiplegenomes.RAST.CDS.1186 | -
ATP:dUMP Phosphotransferase | ATP + dUMP ⇌ ADP + dUDP | cytosol | - | Shewanella_baltica_S30_bc25__testmultiplegenomes.RAST.CDS.2508 | -
Deoxyuridine Phosphorylase | Deoxyuridine + phosphate ⇌ 2-Deoxy-D-ribose 1-phosphate + uracil | cytosol | 2.4.2.1, 2.4.2.2, 2.4.2.3 | Shewanella_baltica_S30_bc25__testmultiplegenomes.RAST.CDS.1106 | -
Gp4G hydrolase | P1,P4-Bis(5-guanosyl) tetraphosphate + H2O → 2 GDP + 2 H+ | cytosol | - | Shewanella_baltica_S30_bc25__testmultiplegenomes.RAST.CDS.3519 | -
guanosine-5-triphosphate,3-diphosphate diphosphatase | Guanosine 3-diphosphate 5-triphosphate + H2O → H+ + phosphate + Guanosine 3,5-bis(diphosphate) | cytosol | 3.6.1.11, 3.6.1.40 | Shewanella_baltica_S30_bc25__testmultiplegenomes.RAST.CDS.415 | -
guanosine-3,5-bis(diphosphate) 3-diphosphatase | H2O + Guanosine 3,5-bis(diphosphate) → GDP + Diphosphate | cytosol | 3.1.7.2 | Shewanella_baltica_S30_bc25__testmultiplegenomes.RAST.CDS.4226 | -
UDP diphosphohydrolase, irreversible | H2O + UDP → H+ + phosphate + UMP | cytosol | - | Shewanella_baltica_S30_bc25__testmultiplegenomes.RAST.CDS.43 | -
Nucleoside-Diphosphate Kinase (ATP:GDP) | ATP + GDP ⇌ ADP + GTP | cytosol | 2.7.4.6 | Shewanella_baltica_S30_bc25__testmultiplegenomes.RAST.CDS.2424 | -
Nucleoside-Diphosphate Kinase (ATP:DIDP) | ATP + dIDP ⇌ ADP + dITP(4-) | cytosol | 2.7.4.6 | Shewanella_baltica_S30_bc25__testmultiplegenomes.RAST.CDS.2424 | -
Nucleoside Triphosphate Pyrophosphorylase (dITP) | dITP(4-) + H2O → 2-deoxyinosine 5-phosphate(2-) + H+ + Diphosphate | cytosol | 3.6.1.-, 3.6.1.66 | Shewanella_baltica_S30_bc25__testmultiplegenomes.RAST.CDS.3198 | -
5-Nucleotidase (dAMP) | dAMP(2-) + H2O → 2-deoxyadenosine + phosphate | cytosol | 3.1.3.5, 3.1.3.89 | (Shewanella_baltica_S30_bc25__testmultiplegenomes.RAST.CDS.1778 or Shewanella_baltica_S30_bc25__testmultiplegenomes.RAST.CDS.3161) or Shewanella_baltica_S30_bc25__testmultiplegenomes.RAST.CDS.1193 or (Shewanella_baltica_S30_bc25__testmultiplegenomes.RAST.CDS.1193 or Shewanella_baltica_S30_bc25__testmultiplegenomes.RAST.CDS.2668) | -
Deoxyadenosine Deaminase | 2-deoxyadenosine + H2O + H+ → Deoxyinosine + Ammonium | cytosol | 3.5.4.4 | Shewanella_baltica_S30_bc25__testmultiplegenomes.RAST.CDS.4610 | -
5-Nucleotidase (AMP) | AMP + H2O → Adenosine + phosphate | cytosol | 3.1.3.5 | Shewanella_baltica_S30_bc25__testmultiplegenomes.RAST.CDS.2766 or Shewanella_baltica_S30_bc25__testmultiplegenomes.RAST.CDS.172 or Shewanella_baltica_S30_bc25__testmultiplegenomes.RAST.CDS.1193 or (Shewanella_baltica_S30_bc25__testmultiplegenomes.RAST.CDS.3161 or Shewanella_baltica_S30_bc25__testmultiplegenomes.RAST.CDS.1778) | -
Purine-Nucleoside Phosphorylase (Adenosine) | Adenosine + phosphate ⇌ Adenine + alpha-D-Ribose 1-phosphate | cytosol | 2.4.2.1 | Shewanella_baltica_S30_bc25__testmultiplegenomes.RAST.CDS.1106 or Shewanella_baltica_S30_bc25__testmultiplegenomes.RAST.CDS.3239 | -
Purine-Nucleoside Phosphorylase (Xanthosine) | phosphate + xanthosine ⇌ alpha-D-Ribose 1-phosphate + Xanthine | cytosol | 2.4.2.-, 2.4.2.1 | Shewanella_baltica_S30_bc25__testmultiplegenomes.RAST.CDS.1106 or Shewanella_baltica_S30_bc25__testmultiplegenomes.RAST.CDS.3239 | -
nucleoside-triphosphatase (XTP) | H2O + XTP → H+ + phosphate + XDP | cytosol | 3.6.1 | Shewanella_baltica_S30_bc25__testmultiplegenomes.RAST.CDS.838 | -
nucleoside-triphosphatase (GTP) | GTP + H2O → GDP + H+ + phosphate | cytosol | 3.6.1.15, 3.6.1.5, 3.6.5.1 | Shewanella_baltica_S30_bc25__testmultiplegenomes.RAST.CDS.580 | -
Nucleoside Triphosphate Pyrophosphorylase (XTP) | H2O + XTP → H+ + Diphosphate + Xanthosine 5-phosphate | cytosol | 3.6.1.-, 3.6.1.66 | Shewanella_baltica_S30_bc25__testmultiplegenomes.RAST.CDS.3198 | -
GMP Synthase | ATP + L-glutamine + H2O + Xanthosine 5-phosphate → AMP + L-glutamate + GMP + 2 H+ + Diphosphate | cytosol | 6.3.5.2 | Shewanella_baltica_S30_bc25__testmultiplegenomes.RAST.CDS.1354 or Shewanella_baltica_S30_bc25__testmultiplegenomes.RAST.CDS.1354 | -
Guanylate Kinase (GMP:ATP) | ATP + GMP ⇌ ADP + GDP | cytosol | 2.7.4.8 | Shewanella_baltica_S30_bc25__testmultiplegenomes.RAST.CDS.4224 | -
guanylate kinase (GMPdATP) | dATP + GMP ⇌ dADP + GDP | cytosol | 2.7.4.8 | Shewanella_baltica_S30_bc25__testmultiplegenomes.RAST.CDS.4224 | -
Nucleoside-Diphosphate Kinase (ATP:dADP) | ATP + dADP ⇌ ADP + dATP | cytosol | 2.7.4.6 | Shewanella_baltica_S30_bc25__testmultiplegenomes.RAST.CDS.2424 | -
ATP:AMP Phosphotransferase Ec:2.7.4.11 | ATP + dAMP(2-) ⇌ ADP + dADP | cytosol | - | Shewanella_baltica_S30_bc25__testmultiplegenomes.RAST.CDS.1825 | -
5-Nucleotidase (GMP) | GMP + H2O → Guanosine + phosphate | cytosol | 3.1.3.5 | Shewanella_baltica_S30_bc25__testmultiplegenomes.RAST.CDS.1193 or (Shewanella_baltica_S30_bc25__testmultiplegenomes.RAST.CDS.3161 or Shewanella_baltica_S30_bc25__testmultiplegenomes.RAST.CDS.1778) or (Shewanella_baltica_S30_bc25__testmultiplegenomes.RAST.CDS.2668 or Shewanella_baltica_S30_bc25__testmultiplegenomes.RAST.CDS.1193) | -
guanosine kinase | ATP + Guanosine → ADP + GMP + H+ | cytosol | 2.7.1.73 | Shewanella_baltica_S30_bc25__testmultiplegenomes.RAST.CDS.1827 | -
5-Nucleotidase (XMP) | H2O + Xanthosine 5-phosphate → phosphate + xanthosine | cytosol | 3.1.3.5 | Shewanella_baltica_S30_bc25__testmultiplegenomes.RAST.CDS.1193 or (Shewanella_baltica_S30_bc25__testmultiplegenomes.RAST.CDS.3161 or Shewanella_baltica_S30_bc25__testmultiplegenomes.RAST.CDS.1778) or (Shewanella_baltica_S30_bc25__testmultiplegenomes.RAST.CDS.2668 or Shewanella_baltica_S30_bc25__testmultiplegenomes.RAST.CDS.1193) | -
Nucleoside triphosphate pyrophosphorylase (atp) | ATP + H2O → AMP + H+ + Diphosphate | cytosol | 3.6.1.8, 3.6.1.9 | Shewanella_baltica_S30_bc25__testmultiplegenomes.RAST.CDS.1186 or Shewanella_baltica_S30_bc25__testmultiplegenomes.RAST.CDS.724 | -
Ribonucleoside-Diphosphate Reductase (ADP) | ADP + Reduced thioredoxin → dADP + H2O + Oxidized thioredoxin | cytosol | 1.17.4.1 | Shewanella_baltica_S30_bc25__testmultiplegenomes.RAST.CDS.2328 or Shewanella_baltica_S30_bc25__testmultiplegenomes.RAST.CDS.2327 | -
ribonucleoside-diphosphate reductase (ADP) (glutaredoxin) | ADP + glutaredoxin (reduced) → dADP + glutaredoxin (oxidized) + H2O | cytosol | - | Shewanella_baltica_S30_bc25__testmultiplegenomes.RAST.CDS.2748 | -
Ribonucleoside-Diphosphate Reductase (GDP) | GDP + Reduced thioredoxin → dGDP + H2O + Oxidized thioredoxin | cytosol | 1.17.4.1 | (Shewanella_baltica_S30_bc25__testmultiplegenomes.RAST.CDS.247 or Shewanella_baltica_S30_bc25__testmultiplegenomes.RAST.CDS.413) or Shewanella_baltica_S30_bc25__testmultiplegenomes.RAST.CDS.2328 or Shewanella_baltica_S30_bc25__testmultiplegenomes.RAST.CDS.2327 | -
Deoxyguanylate Kinase (dGMP:ATP) | ATP + dGMP ⇌ ADP + dGDP | cytosol | 2.7.4.12, 2.7.4.13, 2.7.4.8 | Shewanella_baltica_S30_bc25__testmultiplegenomes.RAST.CDS.4224 | -
Nucleoside-Diphosphate Kinase (ATP:dGDP) | ATP + dGDP ⇌ ADP + dGTP | cytosol | 2.7.4.6 | Shewanella_baltica_S30_bc25__testmultiplegenomes.RAST.CDS.2424 | -
Nucleoside triphosphate pyrophosphorylase (dgtp) | dGTP + H2O → dGMP + H+ + Diphosphate | cytosol | 3.6.1.-, 3.6.1.19, 3.6.1.9 | Shewanella_baltica_S30_bc25__testmultiplegenomes.RAST.CDS.1186 | -
5-Nucleotidase (dGMP) | dGMP + H2O → Deoxyguanosine + phosphate | cytosol | 3.1.3.5, 3.1.3.89 | (Shewanella_baltica_S30_bc25__testmultiplegenomes.RAST.CDS.2668 or Shewanella_baltica_S30_bc25__testmultiplegenomes.RAST.CDS.1193) or Shewanella_baltica_S30_bc25__testmultiplegenomes.RAST.CDS.1193 or (Shewanella_baltica_S30_bc25__testmultiplegenomes.RAST.CDS.1778 or Shewanella_baltica_S30_bc25__testmultiplegenomes.RAST.CDS.3161) | -
Ribonucleoside-Diphosphate Reductase (UDP) | Reduced thioredoxin + UDP → dUDP + H2O + Oxidized thioredoxin | cytosol | 1.17.4.1 | Shewanella_baltica_S30_bc25__testmultiplegenomes.RAST.CDS.2328 or Shewanella_baltica_S30_bc25__testmultiplegenomes.RAST.CDS.2327 | -
ribonucleoside-diphosphate reductase (UDP) (glutaredoxin) | glutaredoxin (reduced) + UDP → dUDP + glutaredoxin (oxidized) + H2O | cytosol | - | Shewanella_baltica_S30_bc25__testmultiplegenomes.RAST.CDS.2748 | -
ribonucleoside-triphosphate reductase (ATP) | ATP + Reduced thioredoxin → dATP + H2O + Oxidized thioredoxin | cytosol | 1.17.4.2 | Shewanella_baltica_S30_bc25__testmultiplegenomes.RAST.CDS.2847 | -
ribonucleoside-triphosphate reductase (GTP) | GTP + Reduced thioredoxin → dGTP + H2O + Oxidized thioredoxin | cytosol | 1.17.4.2 | Shewanella_baltica_S30_bc25__testmultiplegenomes.RAST.CDS.2847 | -
Sulfate Adenylyltransferase | ATP + H+ + sulfate → 5-adenylyl sulfate(2-) + Diphosphate | cytosol | 2.7.7.4 | Shewanella_baltica_S30_bc25__testmultiplegenomes.RAST.CDS.3654 or Shewanella_baltica_S30_bc25__testmultiplegenomes.RAST.CDS.3653 | -
Adenylyl-Sulfate Kinase | 5-adenylyl sulfate(2-) + ATP → ADP + H+ + Phosphoadenosine phosphosulfate | cytosol | 2.7.1.25 | Shewanella_baltica_S30_bc25__testmultiplegenomes.RAST.CDS.3651 | -
Thymidine Kinase (ATP:Thymidine) | ATP + Thymidine → ADP + dTMP + H+ | cytosol | 2.7.1.145, 2.7.1.21 | Shewanella_baltica_S30_bc25__testmultiplegenomes.RAST.CDS.1496 | -
Uridine hydrolase | H2O + Uridine → D-ribose + uracil | cytosol | 3.2.2.3 | Shewanella_baltica_S30_bc25__testmultiplegenomes.RAST.CDS.739 | -
Adenylosuccinate Synthase | L-aspartate + GTP + IMP → N6-(1,2-Dicarboxyethyl)-AMP + GDP + 2 H+ + phosphate | cytosol | 6.3.4.4 | Shewanella_baltica_S30_bc25__testmultiplegenomes.RAST.CDS.3898 or Shewanella_baltica_S30_bc25__testmultiplegenomes.RAST.CDS.1136 | -
ITPcytidine 5-phosphotransferase | Cytidine + ITP(3-) → CMP + H+ + IDP(3-) | cytosol | - | Shewanella_baltica_S30_bc25__testmultiplegenomes.RAST.CDS.2512 | -
Nucleoside-Diphosphate Kinase (ATP:IDP) | ATP + IDP(3-) ⇌ ADP + ITP(3-) | cytosol | 2.7.4.6 | Shewanella_baltica_S30_bc25__testmultiplegenomes.RAST.CDS.2424 | -
nucleoside-triphosphatase (ITP) | H2O + ITP(3-) → H+ + IDP(3-) + phosphate | cytosol | 3.6.1, 3.6.1.5 | Shewanella_baltica_S30_bc25__testmultiplegenomes.RAST.CDS.838 | -
Nucleoside Triphosphate Pyrophosphorylase (ITP) | H2O + ITP(3-) → H+ + IMP + Diphosphate | cytosol | 3.6.1.-, 3.6.1.8, 3.6.1.9 | Shewanella_baltica_S30_bc25__testmultiplegenomes.RAST.CDS.3198 | -
IMP Dehydrogenase | H2O + IMP + NAD+ → H+ + NADH + Xanthosine 5-phosphate | cytosol | 1.1.1.205 | Shewanella_baltica_S30_bc25__testmultiplegenomes.RAST.CDS.1353 | -

Genes: Shewanella_baltica_S30_bc25__testmultiplegenomes.RAST.CDS.1723, Shewanella_baltica_S30_bc25__testmultiplegenomes.RAST.CDS.1825, Shewanella_baltica_S30_bc25__testmultiplegenomes.RAST.CDS.389, Shewanella_baltica_S30_bc25__testmultiplegenomes.RAST.CDS.3324, Shewanella_baltica_S30_bc25__testmultiplegenomes.RAST.CDS.3709, Shewanella_baltica_S30_bc25__testmultiplegenomes.RAST.CDS.3816, Shewanella_baltica_S30_bc25__testmultiplegenomes.RAST.CDS.3651, Shewanella_baltica_S30_bc25__testmultiplegenomes.RAST.CDS.3898, Shewanella_baltica_S30_bc25__testmultiplegenomes.RAST.CDS.1136, Shewanella_baltica_S30_bc25__testmultiplegenomes.RAST.CDS.3519, Shewanella_baltica_S30_bc25__testmultiplegenomes.RAST.CDS.3048, Shewanella_baltica_S30_bc25__testmultiplegenomes.RAST.CDS.181, Shewanella_baltica_S30_bc25__testmultiplegenomes.RAST.CDS.43, Shewanella_baltica_S30_bc25__testmultiplegenomes.RAST.CDS.1335, Shewanella_baltica_S30_bc25__testmultiplegenomes.RAST.CDS.1187, Shewanella_baltica_S30_bc25__testmultiplegenomes.RAST.CDS.739, Shewanella_baltica_S30_bc25__testmultiplegenomes.RAST.CDS.2512, Shewanella_baltica_S30_bc25__testmultiplegenomes.RAST.CDS.2315, Shewanella_baltica_S30_bc25__testmultiplegenomes.RAST.CDS.4610, Shewanella_baltica_S30_bc25__testmultiplegenomes.RAST.CDS.2511, Shewanella_baltica_S30_bc25__testmultiplegenomes.RAST.CDS.4224, Shewanella_baltica_S30_bc25__testmultiplegenomes.RAST.CDS.2508, Shewanella_baltica_S30_bc25__testmultiplegenomes.RAST.CDS.1496, Shewanella_baltica_S30_bc25__testmultiplegenomes.RAST.CDS.1106, Shewanella_baltica_S30_bc25__testmultiplegenomes.RAST.CDS.1354, Shewanella_baltica_S30_bc25__testmultiplegenomes.RAST.CDS.1827, Shewanella_baltica_S30_bc25__testmultiplegenomes.RAST.CDS.415, Shewanella_baltica_S30_bc25__testmultiplegenomes.RAST.CDS.1353, Shewanella_baltica_S30_bc25__testmultiplegenomes.RAST.CDS.2424, Shewanella_baltica_S30_bc25__testmultiplegenomes.RAST.CDS.1193, Shewanella_baltica_S30_bc25__testmultiplegenomes.RAST.CDS.3161, Shewanella_baltica_S30_bc25__testmultiplegenomes.RAST.CDS.1778, Shewanella_baltica_S30_bc25__testmultiplegenomes.RAST.CDS.2668, Shewanella_baltica_S30_bc25__testmultiplegenomes.RAST.CDS.2766, Shewanella_baltica_S30_bc25__testmultiplegenomes.RAST.CDS.172, Shewanella_baltica_S30_bc25__testmultiplegenomes.RAST.CDS.838, Shewanella_baltica_S30_bc25__testmultiplegenomes.RAST.CDS.580, Shewanella_baltica_S30_bc25__testmultiplegenomes.RAST.CDS.1186, Shewanella_baltica_S30_bc25__testmultiplegenomes.RAST.CDS.3198, Shewanella_baltica_S30_bc25__testmultiplegenomes.RAST.CDS.724, Shewanella_baltica_S30_bc25__testmultiplegenomes.RAST.CDS.3814, Shewanella_baltica_S30_bc25__testmultiplegenomes.RAST.CDS.4226, Shewanella_baltica_S30_bc25__testmultiplegenomes.RAST.CDS.3239, Shewanella_baltica_S30_bc25__testmultiplegenomes.RAST.CDS.2328, Shewanella_baltica_S30_bc25__testmultiplegenomes.RAST.CDS.2327, Shewanella_baltica_S30_bc25__testmultiplegenomes.RAST.CDS.2748, Shewanella_baltica_S30_bc25__testmultiplegenomes.RAST.CDS.247, Shewanella_baltica_S30_bc25__testmultiplegenomes.RAST.CDS.413, Shewanella_baltica_S30_bc25__testmultiplegenomes.RAST.CDS.2847, Shewanella_baltica_S30_bc25__testmultiplegenomes.RAST.CDS.3654, Shewanella_baltica_S30_bc25__testmultiplegenomes.RAST.CDS.3653, Shewanella_baltica_S30_bc25__testmultiplegenomes.RAST.CDS.3318, Shewanella_baltica_S30_bc25__testmultiplegenomes.RAST.CDS.3070

Subsystem: Nucleotide interconversion